mko_add_c0_from_modelseed (xinlia/BuildGEM): Valine, leucine and isoleucine biosynthesis
Organism: Methylomonas koyamae
16 reactions.
The model file names no subsystems; reactions are grouped by the subsystem or pathway that their identifiers have in BiGG, VMH, KEGG or MetaCyc, so a group may be only a fragment of its pathway.

1. (2R,3S)-3-methylmalate:NAD+ oxidoreductase, EC 1.1.1.85
   NADH + CO2 + 2-Oxobutyrate => NAD + D-erythro-3-Methylmalate  (cytosol)

2. (R)-2,3-Dihydroxy-3-methylpentanoate:NADP+ oxidoreductase (isomerizing), EC 1.1.1.86
   2,3-Dihydroxy-3-methylvalerate + NADP <=> (R)-3-Hydroxy-3-methyl-2-oxopentanoate + NADPH + H+  (cytosol)

3. (S)-2-Aceto-2-hydroxybutanoate:NADP+ oxidoreductase (isomerizing), EC 1.1.1.86, 5.4.99.3
   2-Aceto-2-hydroxybutanoate <=> (R)-3-Hydroxy-3-methyl-2-oxopentanoate  (cytosol)

4. 2-Isopropylmalate hydro-lyase, EC 4.2.1.33
   2-Isopropylmalate <=> 2-Isopropylmaleate + H2O  (cytosol)

5. 3-Isopropylmalate hydro-lyase, EC 4.2.1.33
   3-Isopropylmalate <=> H2O + 2-Isopropylmaleate  (cytosol)

6. 3-Isopropylmalate:NAD+ oxidoreductase, EC 1.1.1.85
   3-Isopropylmalate + NAD <=> 2-isopropyl-3-oxosuccinate + NADH + H+  (cytosol)

7. acetyl-CoA:3-methyl-2-oxobutanoate C-acetyltransferase (thioester-hydrolysing, carboxymethyl-forming), EC 2.3.3.13, 4.1.3.12
   CoA + H+ + 2-Isopropylmalate => H2O + Acetyl-CoA + 3-Methyl-2-oxobutanoate  (cytosol)

8. rxn05109, EC 2.3.1.182
   H2O + Pyruvate + Acetyl-CoA => D-Citramalate + CoA + H+  (cytosol)

9. (R)-2-Methylmalate hydro-lyase, EC 4.2.1.35
   D-Citramalate => H2O + Citraconate  (cytosol)

10. rxn02751
   Citraconate + H2O => D-erythro-3-Methylmalate  (cytosol)

11. (R)-2,3-Dihydroxy-3-methylbutanoate hydro-lyase, EC 4.2.1.9
   (2R)-2,3-dihydroxy-3-methylbutanoate => H2O + 3-Methyl-2-oxobutanoate  (cytosol)

12. (S)-2-Acetolactate methylmutase, EC 1.1.1.86, 5.4.99.3
   (2S)-2-hydroxy-2-methyl-3-oxobutanoate <=> 2-Oxo-3-hydroxyisovalerate  (cytosol)

13. (R)-2,3-Dihydroxy-3-methylbutanoate:NADP+ oxidoreductase (isomerizing), EC 1.1.1.86
   2,3-Dihydroxy-isovalerate + NADP <=> NADPH + H+ + 2-Oxo-3-hydroxyisovalerate  (cytosol)

14. (R)-2,3-Dihydroxy-3-methylpentanoate hydro-lyase, EC 4.2.1.9
   2,3-Dihydroxy-3-methylvalerate => H2O + 3MOP  (cytosol)

15. pyruvate:pyruvate acetaldehydetransferase (decarboxylating), EC 2.2.1.6, 4.1.3.18
   CO2 + (2S)-2-hydroxy-2-methyl-3-oxobutanoate => 2 Pyruvate + H+  (cytosol)

16. pyruvate:2-oxobutanoate acetaldehydetransferase (decarboxylating), EC 2.2.1.6
   Pyruvate + H+ + 2-Oxobutyrate => CO2 + 2-Aceto-2-hydroxybutanoate  (cytosol)